One subsystem of SRR9206348.asm1 (Gibbons-Lab/2021_microbiome_course_data), a genome-scale metabolic model of an organism or community that the file does not name: 3 reactions and 3 genes.
The model file names no subsystems; reactions are grouped by the subsystem or pathway that their identifiers have in BiGG, VMH, KEGG or MetaCyc, so a group may be only a fragment of its pathway.

1. Acetyl-CoA synthetase
   Acetate + ATP + CoA → Acetyl-CoA + AMP + Diphosphate  (cytosol)
   Genes: k141_43_140

2. Phosphofructokinase (s7p)
   ATP + Sedoheptulose 7-phosphate → ADP + Sedoheptulose 1,7-bisphosphate + H+  (cytosol)
   Genes: k141_43_85

3. Succinate dehydrogenase dehydrogenase (menaquinone 8 as acceptor)
   FAD + 2 H+ + Menaquinone 7 + Succinate → FADH2 + Fumarate + Menaquinol 7  (cytosol)
   Genes: k141_43_72

Subsystem: Energy Production and Conversion